Path2Models BMID000000140688: Butirosin and neomycin biosynthesis
Organism: Thermococcus barophilus (strain DSM 11836 / MP)
1 reaction and 1 gene.
The model assigns no subsystems; reactions are grouped by the KEGG pathway of their KEGG reaction, so a group may be only a fragment of its pathway. Arrows are two-way because the pipeline did not curate directions.

- 2 H(+) + flavin mononucleotide + NADPH <-> FMNH2 + NADP(+) in the intracellular. FMNH2:NADP+ oxidoreductase (EC 1.5.1.-, 1.5.1.29, 1.5.1.38, 1.5.1.39), encoded by MetaCyc_GH3I_1189_MONOMER.